Pseudomonas_E_qingdaonensis_S5_bc5_testmultiplegenomes (TheMEMOLab/SalmonMicrobialGenomeAtlas_SMGA): Purine synthesis
Organism: an organism or community that the file does not name
14 reactions and 13 genes.

1. adenylsuccinate lyase, EC 4.3.2.2
   N6-(1,2-Dicarboxyethyl)-AMP <=> AMP + Fumarate  (cytosol)
   Genes: Pseudomonas_E_qingdaonensis_S5_bc5__testmultiplegenomes.RAST.CDS.2819 or Pseudomonas_E_qingdaonensis_S5_bc5__testmultiplegenomes.RAST.CDS.2819

2. adenylosuccinate lyase, EC 4.3.2.2
   (S)-2-[5-Amino-1-(5-phospho-D-ribosyl)imidazole-4-carboxamido]succinate <=> 5-Amino-1-(5-Phospho-D-ribosyl)imidazole-4-carboxamide + Fumarate  (cytosol)
   Genes: Pseudomonas_E_qingdaonensis_S5_bc5__testmultiplegenomes.RAST.CDS.2819

3. Phosphoribosylaminoimidazolecarboxamide Formyltransferase, EC 2.1.2.3
   10-Formyltetrahydrofolate + 5-Amino-1-(5-Phospho-D-ribosyl)imidazole-4-carboxamide <=> 5-Formamido-1-(5-phospho-D-ribosyl)imidazole-4-carboxamide + 5,6,7,8-Tetrahydrofolate  (cytosol)
   Genes: Pseudomonas_E_qingdaonensis_S5_bc5__testmultiplegenomes.RAST.CDS.5973

4. IMP Cyclohydrolase, EC 2.1.2.3, 3.5.4.10
   H2O + IMP <=> 5-Formamido-1-(5-phospho-D-ribosyl)imidazole-4-carboxamide  (cytosol)
   Genes: Pseudomonas_E_qingdaonensis_S5_bc5__testmultiplegenomes.RAST.CDS.5973

5. 1-(5-Phosphoribosyl)-5-amino-4-imidazolecarboxamide:pyrophosphate phosphoribosyltransferase
   5-Amino-4-imidazolecarboxyamide + 5-Phospho-alpha-D-ribose 1-diphosphate => 5-Amino-1-(5-Phospho-D-ribosyl)imidazole-4-carboxamide + H+ + Diphosphate  (cytosol)
   Genes: Pseudomonas_E_qingdaonensis_S5_bc5__testmultiplegenomes.RAST.CDS.1069 or Pseudomonas_E_qingdaonensis_S5_bc5__testmultiplegenomes.RAST.CDS.1068

6. phosphoribosylaminoimidazole carboxylase (mutase rxn), EC 5.4.99.18
   5-amino-1-(5-phospho-D-ribosyl)imidazole-4-carboxylate <=> 5-phosphoribosyl-5-carboxyaminoimidazole  (cytosol)
   Genes: Pseudomonas_E_qingdaonensis_S5_bc5__testmultiplegenomes.RAST.CDS.5107

7. Glutamine Phosphoribosyldiphosphate Amidotransferase, EC 2.4.2.14
   L-glutamine + H2O + 5-Phospho-alpha-D-ribose 1-diphosphate => L-glutamate + Diphosphate + 5-Phospho-beta-D-ribosylamine  (cytosol)
   Genes: Pseudomonas_E_qingdaonensis_S5_bc5__testmultiplegenomes.RAST.CDS.3288

8. phosphoribosylglycinamide synthetase
   ATP + Glycine + 5-Phospho-beta-D-ribosylamine => ADP + N1-(5-Phospho-D-ribosyl)glycinamide + H+ + phosphate  (cytosol)
   Genes: Pseudomonas_E_qingdaonensis_S5_bc5__testmultiplegenomes.RAST.CDS.5972

9. phosphoribosylglycinamide formyltransferase, irreversible
   10-Formyltetrahydrofolate + N1-(5-Phospho-D-ribosyl)glycinamide => N2-Formyl-N1-(5-phospho-D-ribosyl)glycinamide + H+ + 5,6,7,8-Tetrahydrofolate  (cytosol)
   Genes: Pseudomonas_E_qingdaonensis_S5_bc5__testmultiplegenomes.RAST.CDS.3605

10. Phosphoribosylformylglycinamidine Synthase, EC 6.3.5.3
   ATP + N2-Formyl-N1-(5-phospho-D-ribosyl)glycinamide + L-glutamine + H2O => ADP + 2-(Formamido)-N1-(5-phospho-D-ribosyl)acetamidine + L-glutamate + H+ + phosphate  (cytosol)
   Genes: Pseudomonas_E_qingdaonensis_S5_bc5__testmultiplegenomes.RAST.CDS.329 and Pseudomonas_E_qingdaonensis_S5_bc5__testmultiplegenomes.RAST.CDS.329

11. phosphoribosylaminoimidazole synthase, EC 6.3.3.1
   ATP + 2-(Formamido)-N1-(5-phospho-D-ribosyl)acetamidine => ADP + 5-amino-1-(5-phospho-D-ribosyl)imidazole + 2 H+ + phosphate  (cytosol)
   Genes: Pseudomonas_E_qingdaonensis_S5_bc5__testmultiplegenomes.RAST.CDS.3604

12. phosphoribosylaminoimidazole carboxylase, EC 6.3.4.18
   5-amino-1-(5-phospho-D-ribosyl)imidazole + ATP + Bicarbonate => 5-phosphoribosyl-5-carboxyaminoimidazole + ADP + H+ + phosphate  (cytosol)
   Genes: Pseudomonas_E_qingdaonensis_S5_bc5__testmultiplegenomes.RAST.CDS.5106

13. GAR transformylase-T, EC 2.1.2, 2.1.2.-
   ATP + Formate + N1-(5-Phospho-D-ribosyl)glycinamide => ADP + N2-Formyl-N1-(5-phospho-D-ribosyl)glycinamide + H+ + phosphate  (cytosol)
   Genes: Pseudomonas_E_qingdaonensis_S5_bc5__testmultiplegenomes.RAST.CDS.357

14. phosphoribosylaminoimidazolesuccinocarboxamide synthase, EC 6.3.2.6
   5-amino-1-(5-phospho-D-ribosyl)imidazole-4-carboxylate + L-aspartate + ATP => (S)-2-[5-Amino-1-(5-phospho-D-ribosyl)imidazole-4-carboxamido]succinate + ADP + H+ + phosphate  (cytosol)
   Genes: Pseudomonas_E_qingdaonensis_S5_bc5__testmultiplegenomes.RAST.CDS.689